DNA replication - Yersinia pestis Nepal516 (biovar Antiqua)
KEGG pathway ypn03030
Organism: Yersinia pestis Nepal516 (biovar Antiqua) (Prokaryotes > Bacteria > Enterobacteria > Yersinia)
Genes are placed on KEGG's reference pathway by orthology. The organism may not use every step.
Class: Genetic Information Processing > Replication and repair

[Genes]
- YPN_2341: DNA polymerase III, theta subunit [K02345; EC 2.7.7.7]
- YPN_2916: DNA polymerase III, epsilon subunit [K02342; EC 2.7.7.7]
- YPN_2941: DNA polymerase III, alpha subunit [K02337; EC 2.7.7.7]
- YPN_MT0059: DNA polymerase III [K02337; EC 2.7.7.7]
- YPN_0966: DNA polymerase III, gamma subunit / DNA polymerase III, tau subunit [K02343; EC 2.7.7.7]
- YPN_2023: DNA polymerase III, delta prime subunit [K02341; EC 2.7.7.7]
- YPN_1093: DNA polymerase III, delta subunit [K02340; EC 2.7.7.7]
- YPN_0299: DNA polymerase III, psi subunit [K02344; EC 2.7.7.7]
- YPN_0646: DNA polymerase III, chi subunit [K02339; EC 2.7.7.7]
- YPN_3954: DNA polymerase III, beta subunit [K02338; EC 2.7.7.7]
- YPN_3350: primary replicative DNA helicase [K02314; EC 5.6.2.3]
- YPN_0504: DNA primase [K02316; EC 2.7.7.101]
- YPN_3345: single-strand binding protein [K03111]
- YPN_2917: RNase HI [K03469; EC 3.1.26.4]
- YPN_2942: RNase HII [K03470; EC 3.1.26.4]
- YPN_0244: DNA polymerase I [K02335; EC 2.7.7.7]
- YPN_1393: DNA ligase [K01972; EC 6.5.1.2]
- YPN_3809: DNA ligase [K01972; EC 6.5.1.2]
